A KEGG organism pathway
Organism: Clostridium perfringens SM101 (Prokaryotes > Bacteria > Clostridia > Clostridium)
Genes are placed on KEGG's reference pathway by orthology. The organism may not use every step.

Interactions and regulation (reference wiring, genes placed by orthology):
- Key: -> activation, -| inhibition, => induced expression, =| repressed expression, --- binding, -+- dissociation, ..> indirect effect, -/- lost interaction, ... state change.
- Vancomycin is linked to CPR_1892 [vanSB] (relation type not given)

Genes:
- CPR_1892: sensor histidine kinase [K18345; EC 2.7.13.3]
- ddl (CPR_1312): D-alanine--D-alanine ligase [K01921; EC 6.3.2.4]
- alr (CPR_0852): alanine racemase [K01775; EC 5.1.1.1]
- CPR_1133: putative alanine racemase [K01775; EC 5.1.1.1]
- murF (CPR_1829): UDP-N-acetylmuramoyl-tripeptide--D-alanyl-D-alanine ligase [K01929; EC 6.3.2.10]
- mraY (CPR_1828): phospho-N-acetylmuramoyl-pentapeptide-transferase [K01000; EC 2.7.8.13]
- murG (CPR_2034): undecaprenyldiphospho-muramoylpentapeptide beta-N-acetylglucosaminyltransferase [K02563; EC 2.4.1.227]
- CPR_1371: D-alanyl-D-alanine carboxypeptidase family protein [K07260; EC 3.4.17.14]
- CPR_0448: DNA-binding response regulator

The pathway described above: Vancomycin resistance - Clostridium perfringens SM101
KEGG pathway cpr01502
Class: Human Diseases > Drug resistance: antimicrobial

Vancomycin (VCM) is a glycopeptide antibiotic agent that inhibits the synthesis of peptidolgycan in the production of bacterial cell walls. It is active in most Gram-positive bacteria and acts by binding to the D-Ala-D-Ala C-terminus of pentapeptide, thus blocking the addition of subunits to the peptidoglycan backbone. The resistance to VCM was first described among enterococci in the late 1980s in Europe. Subsequently, vancomycin-resistant enteococci (VRE) have been observed in many countries. The genes encoding resistance are carried on plasmids that can tranfer themselves from cell to cell and on tranponsons that can jump from plamids to the chromosome. Up to now, at least six resistance operon types are characterized, namely VanA, VanB, VanC, VanD, VanE and VanG. The VanA and VanB operons are detected on plasmids or in the chromosome, whereas the rest are found in the chromosome. In addition, Streptomyces, which is non-pathogenic, non-glycopeptide-producing actinomycete, also shows high-level resistance to VCM. In Streptomyces, novel genes (vanK and vanJ) are characterized with no counterparts found in the resistance clusters of pathogenic bacteria. The expression of vancomycin resistance pathway is induced by the VanS-VanR two component system, and D-Ala-D-Lac or D-Ala-D-Ser dipsipeptides are formed in place of D-Ala-D-Ala dipeptide. Thus, VCM cannot bind to pentadepsipeptide[D-Lac] or pentadepsipeptide[D-Ser]. The D-Ala-D-Lac variation shows high levels of resistance to VCM, especially in VanA type, wheras the D-Ala-D-Ser variation shows low levels of resistance. The modified pepidoglycan can interact with cross-linking enzymes (PBPs), thus cell wall is successfully formed.
